AGORA2 Escherichia coli M718: Geraniol degradation
Organism: Escherichia coli M718
4 reactions and 8 genes.

1. geranyl-diphosphate diphosphate-lyase [(3R)-linalool-forming]
   Geranyl diphosphate + H2O ⇌ (3R)-Linalool + Diphosphate  (cytosol)
   Genes: WP_000424181.1 or ECJG_RS18710

2. geranial:NAD+ oxidoreductase
   H2O + NAD+ + trans-Citral ⇌ Geranic acid + 2 H+ + NADH  (cytosol)
   Genes: WP_000799957.1 or ECJG_RS05290

3. 3-hydroxy-5-methylhex-4-enoyl-CoA:NAD+ oxidoreductase
   3-Hydroxy-5-methylhex-4-enoyl-CoA + NAD+ ⇌ 5-Methyl-3-oxo-4-hexenoyl-CoA + H+ + NADH  (cytosol)
   Genes: ECJG_RS10895 or ECJG_RS02895

4. 3-hydroxy-3-(4-methylpent-3-en-1-yl)glutaryl-CoA acetate-lyase
   3-Hydroxy-3-(4-methylpent-3-en-1-yl)glutaryl-CoA ⇌ 7-Methyl-3-oxo-6-octenoyl-CoA + Acetate  (cytosol)
   Genes: ECJG_RS06175 or WP_000224714.1